m9-EX_glc_e:7.44Context_Model (extrevaro/e-merlin): Phosphonate and phosphinate metabolism
Organism: Pseudomonas putida KT2440
3 reactions and 3 genes.
The model file names no subsystems; reactions are grouped by the subsystem or pathway that their identifiers have in BiGG, VMH, KEGG or MetaCyc, so a group may be only a fragment of its pathway.

reaction | equation | compartment | EC | gene rule | PMID
Phosphonoacetate hydrolase | H2O + Phosphonoacetate → Acetate + Phosphate | cytosol | - | PP_0686 | -
2 aminoethylphosphonate pyruvate transaminase | 2-Aminoethylphosphonate + Pyruvate ⇌ L-Alanine + Phosphonoacetaldehyde | cytosol | - | PP_2209 | -
Phosphonoacetaldehyde hydrolase | H2O + Phosphonoacetaldehyde → Acetaldehyde + Phosphate | cytosol | - | PP_2208 | -

Genes: PP_2208, PP_0686, PP_2209